Glycine and Serine Metabolism in an organism or community that the file does not name
Subsystem of bin_36_metaspades (gzampieri/coco_paper), a genome-scale metabolic model of an organism or community that the file does not name. It holds 6 reactions and 9 genes.
The model file names no subsystems; reactions are grouped by the subsystem or pathway that their identifiers have in BiGG, VMH, KEGG or MetaCyc, so a group may be only a fragment of its pathway.

1. Glycine hydroxymethyltransferase, reversible (GHMT2r), EC 2.1.2.1
   L-Serine + 5,6,7,8-Tetrahydrofolate <=> Glycine + H2O + 5,10-Methylenetetrahydrofolate  (cytosol)
   Genes: bin_36_metaspades__4_110

2. Glycine C-acetyltransferase (GLYAT), EC 2.3.1.37
   Acetyl-CoA + Glycine <=> L-2-Amino-3-oxobutanoate + CoA  (cytosol)
   Genes: bin_36_metaspades__2_172

3. Glycerate kinase (GLYCK2), EC 2.7.1.31
   ATP + (R)-Glycerate => D-Glycerate 2-phosphate + ADP + H+  (cytosol)
   Genes: bin_36_metaspades__4_67

4. Phosphoglycerate dehydrogenase (PGCD), EC 1.1.1.95
   3-Phospho-D-glycerate + NAD+ => 3-Phosphohydroxypyruvate + H+ + NADH  (cytosol)
   Genes: bin_36_metaspades__1_158 or bin_36_metaspades__1_345 or bin_36_metaspades__2_151

5. Phosphoserine transaminase (PSERT), EC 2.6.1.52
   3-Phosphohydroxypyruvate + L-Glutamate => 2-Oxoglutarate + O-Phospho-L-serine  (cytosol)

6. L-serine deaminase (SERD_L), EC 4.3.1.19
   L-Serine => Ammonium + Pyruvate  (cytosol)
   Genes: bin_36_metaspades__1_93 or (bin_36_metaspades__2_366 and bin_36_metaspades__2_367)